Valine, leucine and isoleucine degradation in Prevotella veroralis (metagenomic species pangenome msp_1808)
Subsystem of Gut microbiome atlas model msp_1808, a genome-scale metabolic model of Prevotella veroralis (metagenomic species pangenome msp_1808). It holds 5 reactions.
The model file names no subsystems; reactions are grouped by the subsystem or pathway that their identifiers have in BiGG, VMH, KEGG or MetaCyc, so a group may be only a fragment of its pathway.

1. L-Leucine:2-oxoglutarate aminotransferase (rxn00806), EC 2.6.1.42, 2.6.1.6, 2.6.1.67
   2-Oxoglutarate + L-Leucine <-> L-Glutamate + 4MOP  (cytosol)

2. L-Valine:2-oxoglutarate aminotransferase (rxn00903), EC 2.6.1.42, 2.6.1.6
   2-Oxoglutarate + L-Valine <-> L-Glutamate + 3-Methyl-2-oxobutanoate  (cytosol)

3. L-Isoleucine:2-oxoglutarate aminotransferase (rxn01575), EC 2.6.1.42
   2-Oxoglutarate + L-Isoleucine <-> L-Glutamate + 3MOP  (cytosol)

4. Propanoyl-CoA:carbon-dioxide ligase (ADP-forming) (rxn01355), EC 6.4.1.3
   ATP + Propionyl-CoA + H2CO3 -> ADP + Phosphate + H+ + D-methylmalonyl-CoA  (cytosol)

5. 3-Methylbutanoyl-CoA:(acceptor) 2,3-oxidoreductase (rxn02866), EC 1.3.99.3, 1.3.99.10
   FADH2 + Dimethylacryloyl-CoA -> FAD + Isovaleryl-CoA  (cytosol)